Path2Models BMID000000142138: C5-Branched dibasic acid metabolism
Organism: Francisella tularensis subsp. holarctica F92
5 reactions and 6 genes.
The model assigns no subsystems; reactions are grouped by the KEGG pathway of their KEGG reaction, so a group may be only a fragment of its pathway. Arrows are two-way because the pipeline did not curate directions.

reaction | equation | compartment | EC | gene rule | PMID
R03898 | H2O + citraconate(2-) <=> D-erythro-3-methylmalate(2-) | intracellular | 4.2.1.35 | F92_10450 or F92_10455 | -
(2R,3S)-3-methylmalate:NAD+ oxidoreductase | NADH(2-) + CO(2) + 2-oxobutanoate <=> D-erythro-3-methylmalate(2-) + NAD(+) | intracellular | 1.1.1.85, 1.1.1.n5 | F92_10440 | -
(R)-2-Methylmalate hydro-lyase | H2O + citraconate(2-) <=> D-citramalate(2-) | intracellular | 4.2.1.35 | F92_10450 or F92_10455 | -
pyruvate:pyruvate acetaldehydetransferase (decarboxylating) | H(+) + 2 pyruvate <=> CO(2) + 2-acetyllactate | intracellular | 2.2.1.6, 4.1.3.18 | F92_05040 | -
Itaconate:CoA ligase (ADP-forming) | CoA + itaconate(2-) + ATP <=> itaconyl-CoA(5-) + ADP + phosphate | intracellular | 6.2.1.5 | F92_08600 or F92_08605 | -

Genes: F92_10450, F92_10455, F92_10440, F92_05040, F92_08600, F92_08605